Fatty acid metabolism - Hungateiclostridiaceae bacterium KB18
KEGG pathway ruk01212
Organism: Hungateiclostridiaceae bacterium KB18 (Prokaryotes > Bacteria > Clostridia > unclassified Oscillospiraceae)
Projected from a reference pathway through KEGG orthologs, so not all of it need apply to this organism.
Class: Pathway map

[Fatty acid biosynthesis, elongation (module M00083, complete in this genome)]
1) Acetyl-[acyl-carrier protein] + Malonyl-[acyl-carrier protein] => Acetoacetyl-[acp]. Acetyl-[acyl-carrier protein] + Malonyl-[acyl-carrier protein] <=> Acetoacetyl-[acp] + CO2 + Acyl-carrier protein (R04355, EC 2.3.1.179). Catalysed by 3-oxoacyl-[acyl-carrier-protein] synthase II: A4V00_08745.
2) Acetoacetyl-[acp] => (3R)-3-Hydroxybutanoyl-[acyl-carrier protein]. (3R)-3-Hydroxybutanoyl-[acyl-carrier protein] + NADP+ <=> Acetoacetyl-[acp] + NADPH + H+ (R04533, EC 1.1.1.100). Catalysed by 3-oxoacyl-[acyl-carrier protein] reductase: A4V00_08565, A4V00_08740.
3) (3R)-3-Hydroxybutanoyl-[acyl-carrier protein] => But-2-enoyl-[acyl-carrier protein]. (3R)-3-Hydroxybutanoyl-[acyl-carrier protein] <=> But-2-enoyl-[acyl-carrier protein] + H2O (R04428, EC 4.2.1.59). Catalysed by 3-hydroxyacyl-[acyl-carrier-protein] dehydratase: A4V00_08755.
4) But-2-enoyl-[acyl-carrier protein] => Butyryl-[acp]. Butyryl-[acp] + NAD+ <=> But-2-enoyl-[acyl-carrier protein] + NADH + H+ (R04429, EC 1.3.1.9). Catalysed by enoyl-[acyl-carrier protein] reductase II: A4V00_08730.
5) Butyryl-[acp] + Malonyl-[acyl-carrier protein] => 3-Oxohexanoyl-[acp]. Butyryl-[acp] + Malonyl-[acyl-carrier protein] <=> 3-Oxohexanoyl-[acp] + CO2 + Acyl-carrier protein (R04952, EC 2.3.1.179). Catalysed by 3-oxoacyl-[acyl-carrier-protein] synthase II: A4V00_08745.
6) 3-Oxohexanoyl-[acp] => (3R)-3-Hydroxyhexanoyl-[acyl-carrier protein]. (3R)-3-Hydroxyhexanoyl-[acyl-carrier protein] + NADP+ <=> 3-Oxohexanoyl-[acp] + NADPH + H+ (R04953, EC 1.1.1.100). Catalysed by 3-oxoacyl-[acyl-carrier protein] reductase: A4V00_08565, A4V00_08740.
7) (3R)-3-Hydroxyhexanoyl-[acyl-carrier protein] => trans-Hex-2-enoyl-[acp]. (3R)-3-Hydroxyhexanoyl-[acyl-carrier protein] <=> trans-Hex-2-enoyl-[acp] + H2O (R04954, EC 4.2.1.59). Catalysed by 3-hydroxyacyl-[acyl-carrier-protein] dehydratase: A4V00_08755.
8) trans-Hex-2-enoyl-[acp] => Hexanoyl-[acp]. Hexanoyl-[acp] + NAD+ <=> trans-Hex-2-enoyl-[acp] + NADH + H+ (R04955, EC 1.3.1.9). Catalysed by enoyl-[acyl-carrier protein] reductase II: A4V00_08730.
9) Hexanoyl-[acp] + Malonyl-[acyl-carrier protein] => 3-Oxooctanoyl-[acp]. Hexanoyl-[acp] + Malonyl-[acyl-carrier protein] <=> 3-Oxooctanoyl-[acp] + CO2 + Acyl-carrier protein (R04957, EC 2.3.1.179). Catalysed by 3-oxoacyl-[acyl-carrier-protein] synthase II: A4V00_08745.
10) 3-Oxooctanoyl-[acp] => (3R)-3-Hydroxyoctanoyl-[acyl-carrier protein]. (3R)-3-Hydroxyoctanoyl-[acyl-carrier protein] + NADP+ <=> 3-Oxooctanoyl-[acp] + NADPH + H+ (R04536, EC 1.1.1.100). Catalysed by 3-oxoacyl-[acyl-carrier protein] reductase: A4V00_08565, A4V00_08740.
11) (3R)-3-Hydroxyoctanoyl-[acyl-carrier protein] => trans-Oct-2-enoyl-[acp]. (3R)-3-Hydroxyoctanoyl-[acyl-carrier protein] <=> trans-Oct-2-enoyl-[acp] + H2O (R04537, EC 4.2.1.59). Catalysed by 3-hydroxyacyl-[acyl-carrier-protein] dehydratase: A4V00_08755.
12) trans-Oct-2-enoyl-[acp] => Octanoyl-[acp]. Octanoyl-[acp] + NAD+ <=> trans-Oct-2-enoyl-[acp] + NADH + H+ (R04958, EC 1.3.1.9). Catalysed by enoyl-[acyl-carrier protein] reductase II: A4V00_08730.
13) Octanoyl-[acp] + Malonyl-[acyl-carrier protein] => 3-Oxodecanoyl-[acp]. Octanoyl-[acp] + Malonyl-[acyl-carrier protein] <=> 3-Oxodecanoyl-[acp] + CO2 + Acyl-carrier protein (R04960, EC 2.3.1.179). Catalysed by 3-oxoacyl-[acyl-carrier-protein] synthase II: A4V00_08745.
14) 3-Oxodecanoyl-[acp] => (3R)-3-Hydroxydecanoyl-[acyl-carrier protein]. (3R)-3-Hydroxydecanoyl-[acyl-carrier protein] + NADP+ <=> 3-Oxodecanoyl-[acp] + NADPH (R04534, EC 1.1.1.100). Catalysed by 3-oxoacyl-[acyl-carrier protein] reductase: A4V00_08565, A4V00_08740.
15) (3R)-3-Hydroxydecanoyl-[acyl-carrier protein] => trans-Dec-2-enoyl-[acp]. (3R)-3-Hydroxydecanoyl-[acyl-carrier protein] <=> trans-Dec-2-enoyl-[acp] + H2O (R04535, EC 4.2.1.59). Catalysed by 3-hydroxyacyl-[acyl-carrier-protein] dehydratase: A4V00_08755.
16) trans-Dec-2-enoyl-[acp] => Decanoyl-[acp]. Decanoyl-[acp] + NAD+ <=> trans-Dec-2-enoyl-[acp] + NADH + H+ (R04961, EC 1.3.1.9). Catalysed by enoyl-[acyl-carrier protein] reductase II: A4V00_08730.
17) Decanoyl-[acp] + Malonyl-[acyl-carrier protein] => 3-Oxododecanoyl-[acp]. Decanoyl-[acp] + Malonyl-[acyl-carrier protein] <=> 3-Oxododecanoyl-[acp] + CO2 + Acyl-carrier protein (R04963, EC 2.3.1.179). Catalysed by 3-oxoacyl-[acyl-carrier-protein] synthase II: A4V00_08745.
18) 3-Oxododecanoyl-[acp] => (3R)-3-Hydroxydodecanoyl-[acyl-carrier protein]. (3R)-3-Hydroxydodecanoyl-[acyl-carrier protein] + NADP+ <=> 3-Oxododecanoyl-[acp] + NADPH + H+ (R04964, EC 1.1.1.100). Catalysed by 3-oxoacyl-[acyl-carrier protein] reductase: A4V00_08565, A4V00_08740.
19) (3R)-3-Hydroxydodecanoyl-[acyl-carrier protein] => trans-Dodec-2-enoyl-[acp]. (3R)-3-Hydroxydodecanoyl-[acyl-carrier protein] <=> trans-Dodec-2-enoyl-[acp] + H2O (R04965, EC 4.2.1.59). Catalysed by 3-hydroxyacyl-[acyl-carrier-protein] dehydratase: A4V00_08755.
20) trans-Dodec-2-enoyl-[acp] => Dodecanoyl-[acyl-carrier protein]. Dodecanoyl-[acyl-carrier protein] + NAD+ <=> trans-Dodec-2-enoyl-[acp] + NADH + H+ (R04724, EC 1.3.1.9). Catalysed by enoyl-[acyl-carrier protein] reductase II: A4V00_08730.
21) Dodecanoyl-[acyl-carrier protein] + Malonyl-[acyl-carrier protein] => 3-Oxotetradecanoyl-[acp]. Dodecanoyl-[acyl-carrier protein] + Malonyl-[acyl-carrier protein] <=> 3-Oxotetradecanoyl-[acp] + CO2 + Acyl-carrier protein (R04726, EC 2.3.1.179). Catalysed by 3-oxoacyl-[acyl-carrier-protein] synthase II: A4V00_08745.
22) 3-Oxotetradecanoyl-[acp] => (3R)-3-Hydroxytetradecanoyl-[acyl-carrier protein]. (3R)-3-Hydroxytetradecanoyl-[acyl-carrier protein] + NADP+ <=> 3-Oxotetradecanoyl-[acp] + NADPH + H+ (R04566, EC 1.1.1.100). Catalysed by 3-oxoacyl-[acyl-carrier protein] reductase: A4V00_08565, A4V00_08740.
23) (3R)-3-Hydroxytetradecanoyl-[acyl-carrier protein] => trans-Tetradec-2-enoyl-[acp]. (3R)-3-Hydroxytetradecanoyl-[acyl-carrier protein] <=> trans-Tetradec-2-enoyl-[acp] + H2O (R04568, EC 4.2.1.59). Catalysed by 3-hydroxyacyl-[acyl-carrier-protein] dehydratase: A4V00_08755.
24) trans-Tetradec-2-enoyl-[acp] => Tetradecanoyl-[acp]. Tetradecanoyl-[acp] + NAD+ <=> trans-Tetradec-2-enoyl-[acp] + NADH + H+ (R04966, EC 1.3.1.9). Catalysed by enoyl-[acyl-carrier protein] reductase II: A4V00_08730.
25) Tetradecanoyl-[acp] + Malonyl-[acyl-carrier protein] => 3-Oxohexadecanoyl-[acp]. Tetradecanoyl-[acp] + Malonyl-[acyl-carrier protein] <=> 3-Oxohexadecanoyl-[acp] + CO2 + Acyl-carrier protein (R04968, EC 2.3.1.179). Catalysed by 3-oxoacyl-[acyl-carrier-protein] synthase II: A4V00_08745.
26) 3-Oxohexadecanoyl-[acp] => (3R)-3-Hydroxypalmitoyl-[acyl-carrier protein]. (3R)-3-Hydroxypalmitoyl-[acyl-carrier protein] + NADP+ <=> 3-Oxohexadecanoyl-[acp] + NADPH + H+ (R04543, EC 1.1.1.100). Catalysed by 3-oxoacyl-[acyl-carrier protein] reductase: A4V00_08565, A4V00_08740.
27) (3R)-3-Hydroxypalmitoyl-[acyl-carrier protein] => trans-Hexadec-2-enoyl-[acp]. (3R)-3-Hydroxypalmitoyl-[acyl-carrier protein] <=> trans-Hexadec-2-enoyl-[acp] + H2O (R04544, EC 4.2.1.59). Catalysed by 3-hydroxyacyl-[acyl-carrier-protein] dehydratase: A4V00_08755.
28) trans-Hexadec-2-enoyl-[acp] => Hexadecanoyl-[acp]. Hexadecanoyl-[acp] + NAD+ <=> trans-Hexadec-2-enoyl-[acp] + NADH + H+ (R04969, EC 1.3.1.9). Catalysed by enoyl-[acyl-carrier protein] reductase II: A4V00_08730.

[Fatty acid biosynthesis, initiation (module M00082, complete in this genome)]
1) Acetyl-CoA => Malonyl-CoA. ATP + Acetyl-CoA + HCO3- <=> ADP + Orthophosphate + Malonyl-CoA (R00742, EC 6.4.1.2). Catalysed by acetyl-CoA carboxylase, biotin carboxylase subunit: A4V00_08760; acetyl-CoA carboxylase carboxyl transferase subunit alpha: A4V00_08770; acetyl-CoA carboxylase carboxyl transferase subunit beta: A4V00_08765; acetyl-CoA carboxylase biotin carboxyl carrier protein: A4V00_08750.
2) Malonyl-CoA => Malonyl-[acyl-carrier protein]. Malonyl-CoA + Acyl-carrier protein <=> CoA + Malonyl-[acyl-carrier protein] (R01626, EC 2.3.1.39). Catalysed by [acyl-carrier-protein] S-malonyltransferase: A4V00_08735.
3) From the substrate of step 1: Acetyl-CoA => Acetyl-[acyl-carrier protein]. Reaction R01624. No gene is listed for this step.
4) Acetyl-[acyl-carrier protein] + Malonyl-[acyl-carrier protein] => Acetoacetyl-[acp]. Reaction R04355 (A4V00_08745), as in step 1 of module M00083.
- Alternative to steps 3-4: Acetyl-CoA + Malonyl-[acyl-carrier protein] => Acetoacetyl-[acp]. Acetyl-CoA + Malonyl-[acyl-carrier protein] <=> Acetoacetyl-[acp] + CoA + CO2 (R10707, EC 2.3.1.180). Catalysed by 3-oxoacyl-[acyl-carrier-protein] synthase III: A4V00_08725.

[Further reactions]
- Hexadecanoyl-[acp] => 3-Oxostearoyl-[acp]. Hexadecanoyl-[acp] + Malonyl-[acyl-carrier protein] <=> 3-Oxostearoyl-[acp] + Acyl-carrier protein + CO2 (R07762, EC 2.3.1.179). Catalysed by 3-oxoacyl-[acyl-carrier-protein] synthase II: A4V00_08745.
- 3-Oxostearoyl-[acp] => (3R)-3-Hydroxyoctadecanoyl-[acyl-carrier protein]. 3-Oxostearoyl-[acp] + NADPH + H+ <=> (3R)-3-Hydroxyoctadecanoyl-[acyl-carrier protein] + NADP+ (R07763, EC 1.1.1.100). Catalysed by 3-oxoacyl-[acyl-carrier protein] reductase: A4V00_08565, A4V00_08740.
- (3R)-3-Hydroxyoctadecanoyl-[acyl-carrier protein] => (2E)-Octadecenoyl-[acp]. (3R)-3-Hydroxyoctadecanoyl-[acyl-carrier protein] <=> (2E)-Octadecenoyl-[acp] + H2O (R07764, EC 2.3.1.-, 4.2.1.-). Catalysed by 3-hydroxyacyl-[acyl-carrier-protein] dehydratase: A4V00_08755.
- (2E)-Octadecenoyl-[acp] => Octadecanoyl-[acyl-carrier protein]. (2E)-Octadecenoyl-[acp] + NADH + H+ <=> Octadecanoyl-[acyl-carrier protein] + NAD+ (R07765, EC 1.3.1.9). Catalysed by enoyl-[acyl-carrier protein] reductase II: A4V00_08730.

[Modules complete in this genome]
- Fatty acid biosynthesis, initiation (M00082)
- Fatty acid biosynthesis, elongation (M00083)
